One subsystem of AGORA2 Streptococcus infantarius subsp infantarius ATCC BAA 102, a genome-scale metabolic model of Streptococcus infantarius subsp infantarius ATCC BAA 102, version 2.01: 7 reactions and 5 genes.

1. aconitase (half-reaction A, Citrate hydro-lyase), EC 4.2.1.3
   Citrate <-> cis-Aconitate + H2O  (cytosol)
   Genes: 471872.6.peg.1191

2. aconitase (half-reaction B, Isocitrate hydro-lyase), EC 4.2.1.3
   cis-Aconitate + H2O <-> Isocitrate  (cytosol)
   Genes: 471872.6.peg.1191

3. Isocitrate Dehydrogenase (NADP), EC 1.1.1.42
   Isocitrate + NADP+ -> 2-Oxoglutarate + CO2 + NADPH  (cytosol)
   Genes: 471872.6.1193_7.peg

4. fumarate reductase, EC 1.3.99.1
   Fumarate + Ubiquinol-8 -> Ubiquinone-8 + Succinate  (cytosol)

5. malic enzyme (NAD), EC 1.1.1.38
   L-malate + NAD+ -> CO2 + NADH + Pyruvate  (cytosol)
   Genes: 471872.6.peg.24

6. Oxaloacetate synthase, reversible, EC 2.3.3.1, 2.3.3.3, 4.1.3.7
   Citrate + CoA + H+ <-> Acetyl-CoA + H2O + Oxaloacetate  (cytosol)
   Genes: 471872.6.1192.peg

7. phosphoenolpyruvate carboxykinase, EC 4.1.1.49
   ATP + Oxaloacetate -> ADP + CO2 + Phosphoenolpyruvate  (cytosol)
   Genes: 471872.6.1198_20.peg

Genes: 471872.6.peg.1191, 471872.6.1193_7.peg, 471872.6.peg.24, 471872.6.1192.peg, 471872.6.1198_20.peg

Subsystem: Citric acid cycle